Reactions with no subsystem in an organism or community that the file does not name (part 345 of 494)
Subsystem of ME_matrix_GlcAer_WT (opencobra/cobratoolbox), a genome-scale metabolic model of an organism or community that the file does not name. It holds 61636 reactions.

- b2418_mRNA_1 + 16 fmet_tRNA_met + 16 H2O + 16 rib_30_ini + 16 rib_50 -> 16 IF1_inact + 16 IF2-GDP + 16 IF3_inact + 16 H+ + 16 Phosphate + rib_ini_b2418_16. tl_ini_b2418_16_rib, no gene assigned.
- b2418_mRNA_1 + fmet_tRNA_met + H2O + rib_30_ini + rib_50 -> IF1_inact + IF2-GDP + IF3_inact + H+ + Phosphate + rib_ini_b2418_1. tl_ini_b2418_1_rib, no gene assigned.
- b2418_mRNA_1 + 8 fmet_tRNA_met + 8 H2O + 8 rib_30_ini + 8 rib_50 -> 8 IF1_inact + 8 IF2-GDP + 8 IF3_inact + 8 H+ + 8 Phosphate + rib_ini_b2418_8. tl_ini_b2418_8_rib, no gene assigned.
- TU0-8489_DNA_neu -> TU0-8489_DNA_act. TU0-8489_DNA_act_bind, no gene assigned.
- RNAP_70 + TU0-8489_DNA_act + 6 ATP C10H12N5O13P3 + 6 CTP C9H12N3O14P3 + 2 GTP C10H12N5O14P3 + 2 UTP C9H11N2O15P3 -> RpoD_mono_inact + 15 Diphosphate + transcr_ini_TU0-8489_cplx. tscr_ini_TU0-8489, no gene assigned.
- GreA_mono + GreB_mono + Mfd_mono + NusA_mono + NusG_mono + Rho_hexa + RpoZ_mono + transcr_ini_TU0-8489_cplx <-> transcr_elo_TU0-8489_cplx. tscr_elo_TU0-8489_ini_rho_dep, no gene assigned.
- 616 ATP C10H12N5O13P3 + 687 CTP C9H12N3O14P3 + 702 GTP C10H12N5O14P3 + 3 H2O + transcr_elo_TU0-8489_cplx + 595 UTP C9H11N2O15P3 -> GreA_mono_inact + GreB_mono_inact + Mfd_mono_inact + NusA_mono_inact + NusG_mono_inact + Rho_hexa_inact + RpoZ_mono_inact + TU0-8489_DNA_neu + 3 ADP C10H12N5O10P2 + b0932_mRNA + 3 H+ + hRNAP_inact + 3 Phosphate + 2597 Diphosphate. tscr_elo_term_TU0-8489_rho_dep, no gene assigned.
- b0932_mRNA -> b0932_mRNA_1. b0932_mRNA_CONV, no gene assigned.
- b0932_mRNA_1 + fmet_tRNA_met + H2O + rib_30_ini + rib_50 -> IF1_inact + IF2-GDP + IF3_inact + H+ + Phosphate + rib_ini_b0932_1. tl_ini_b0932_1_rib, no gene assigned.
- b0932_mRNA_1 + 25 fmet_tRNA_met + 25 H2O + 25 rib_30_ini + 25 rib_50 -> 25 IF1_inact + 25 IF2-GDP + 25 IF3_inact + 25 H+ + 25 Phosphate + rib_ini_b0932_25. tl_ini_b0932_25_rib, no gene assigned.
- b0932_mRNA_1 + 51 fmet_tRNA_met + 51 H2O + 51 rib_30_ini + 51 rib_50 -> 51 IF1_inact + 51 IF2-GDP + 51 IF3_inact + 51 H+ + 51 Phosphate + rib_ini_b0932_51. tl_ini_b0932_51_rib, no gene assigned.
- TU0-8491_DNA_neu -> TU0-8491_DNA_act. TU0-8491_DNA_act_bind, no gene assigned.
- RNAP_70 + TU0-8491_DNA_act + 3 ATP C10H12N5O13P3 + 2 CTP C9H12N3O14P3 + 3 GTP C10H12N5O14P3 + 8 UTP C9H11N2O15P3 -> RpoD_mono_inact + 15 Diphosphate + transcr_ini_TU0-8491_cplx. tscr_ini_TU0-8491, no gene assigned.
- GreA_mono + GreB_mono + Mfd_mono + NusA_mono + NusG_mono + Rho_hexa + RpoZ_mono + transcr_ini_TU0-8491_cplx <-> transcr_elo_TU0-8491_cplx. tscr_elo_TU0-8491_ini_rho_dep, no gene assigned.
- 291 ATP C10H12N5O13P3 + 380 CTP C9H12N3O14P3 + 426 GTP C10H12N5O14P3 + 3 H2O + transcr_elo_TU0-8491_cplx + 390 UTP C9H11N2O15P3 -> GreA_mono_inact + GreB_mono_inact + Mfd_mono_inact + NusA_mono_inact + NusG_mono_inact + Rho_hexa_inact + RpoZ_mono_inact + TU0-8491_DNA_neu + 3 ADP C10H12N5O10P2 + b3493_mRNA + 3 H+ + hRNAP_inact + 3 Phosphate + 1484 Diphosphate. tscr_elo_term_TU0-8491_rho_dep, no gene assigned.
- b3493_mRNA -> b3493_mRNA_1. b3493_mRNA_CONV, no gene assigned.
- b3493_mRNA_1 + 14 fmet_tRNA_met + 14 H2O + 14 rib_30_ini + 14 rib_50 -> 14 IF1_inact + 14 IF2-GDP + 14 IF3_inact + 14 H+ + 14 Phosphate + rib_ini_b3493_14. tl_ini_b3493_14_rib, no gene assigned.
- b3493_mRNA_1 + fmet_tRNA_met + H2O + rib_30_ini + rib_50 -> IF1_inact + IF2-GDP + IF3_inact + H+ + Phosphate + rib_ini_b3493_1. tl_ini_b3493_1_rib, no gene assigned.
- b3493_mRNA_1 + 29 fmet_tRNA_met + 29 H2O + 29 rib_30_ini + 29 rib_50 -> 29 IF1_inact + 29 IF2-GDP + 29 IF3_inact + 29 H+ + 29 Phosphate + rib_ini_b3493_29. tl_ini_b3493_29_rib, no gene assigned.
- TU0-8492_DNA_neu -> TU0-8492_DNA_act. TU0-8492_DNA_act_bind, no gene assigned.
- RNAP_70 + TU0-8492_DNA_act + 5 ATP C10H12N5O13P3 + 4 CTP C9H12N3O14P3 + 3 GTP C10H12N5O14P3 + 4 UTP C9H11N2O15P3 -> RpoD_mono_inact + 15 Diphosphate + transcr_ini_TU0-8492_cplx. tscr_ini_TU0-8492, no gene assigned.
- GreA_mono + GreB_mono + Mfd_mono + NusA_mono + NusG_mono + Rho_hexa + RpoZ_mono + transcr_ini_TU0-8492_cplx <-> transcr_elo_TU0-8492_cplx. tscr_elo_TU0-8492_ini_rho_dep, no gene assigned.
- 145 ATP C10H12N5O13P3 + 135 CTP C9H12N3O14P3 + 130 GTP C10H12N5O14P3 + 3 H2O + transcr_elo_TU0-8492_cplx + 108 UTP C9H11N2O15P3 -> GreA_mono_inact + GreB_mono_inact + Mfd_mono_inact + NusA_mono_inact + NusG_mono_inact + Rho_hexa_inact + RpoZ_mono_inact + TU0-8492_DNA_neu + 3 ADP C10H12N5O10P2 + b4226_mRNA + 3 H+ + hRNAP_inact + 3 Phosphate + 515 Diphosphate. tscr_elo_term_TU0-8492_rho_dep, no gene assigned.
- b4226_mRNA -> b4226_mRNA_1. b4226_mRNA_CONV, no gene assigned.
- b4226_mRNA_1 + 10 fmet_tRNA_met + 10 H2O + 10 rib_30_ini + 10 rib_50 -> 10 IF1_inact + 10 IF2-GDP + 10 IF3_inact + 10 H+ + 10 Phosphate + rib_ini_b4226_10. tl_ini_b4226_10_rib, no gene assigned.
- b4226_mRNA_1 + fmet_tRNA_met + H2O + rib_30_ini + rib_50 -> IF1_inact + IF2-GDP + IF3_inact + H+ + Phosphate + rib_ini_b4226_1. tl_ini_b4226_1_rib, no gene assigned.
- b4226_mRNA_1 + 5 fmet_tRNA_met + 5 H2O + 5 rib_30_ini + 5 rib_50 -> 5 IF1_inact + 5 IF2-GDP + 5 IF3_inact + 5 H+ + 5 Phosphate + rib_ini_b4226_5. tl_ini_b4226_5_rib, no gene assigned.
- TU0-8493_DNA_neu -> TU0-8493_DNA_act. TU0-8493_DNA_act_bind, no gene assigned.
- RNAP_70 + TU0-8493_DNA_act + 9 ATP C10H12N5O13P3 + CTP C9H12N3O14P3 + 4 GTP C10H12N5O14P3 + 2 UTP C9H11N2O15P3 -> RpoD_mono_inact + 15 Diphosphate + transcr_ini_TU0-8493_cplx. tscr_ini_TU0-8493, no gene assigned.
- GreA_mono + GreB_mono + Mfd_mono + NusA_mono + NusG_mono + Rho_hexa + RpoZ_mono + transcr_ini_TU0-8493_cplx <-> transcr_elo_TU0-8493_cplx. tscr_elo_TU0-8493_ini_rho_dep, no gene assigned.
- 191 ATP C10H12N5O13P3 + 213 CTP C9H12N3O14P3 + 224 GTP C10H12N5O14P3 + 3 H2O + transcr_elo_TU0-8493_cplx + 169 UTP C9H11N2O15P3 -> GreA_mono_inact + GreB_mono_inact + Mfd_mono_inact + NusA_mono_inact + NusG_mono_inact + Rho_hexa_inact + RpoZ_mono_inact + TU0-8493_DNA_neu + 3 ADP C10H12N5O10P2 + b0386_mRNA + 3 H+ + hRNAP_inact + 3 Phosphate + 794 Diphosphate. tscr_elo_term_TU0-8493_rho_dep, no gene assigned.
- b0386_mRNA -> b0386_mRNA_1. b0386_mRNA_CONV, no gene assigned.
- b0386_mRNA_1 + 15 fmet_tRNA_met + 15 H2O + 15 rib_30_ini + 15 rib_50 -> 15 IF1_inact + 15 IF2-GDP + 15 IF3_inact + 15 H+ + 15 Phosphate + rib_ini_b0386_15. tl_ini_b0386_15_rib, no gene assigned.
- b0386_mRNA_1 + fmet_tRNA_met + H2O + rib_30_ini + rib_50 -> IF1_inact + IF2-GDP + IF3_inact + H+ + Phosphate + rib_ini_b0386_1. tl_ini_b0386_1_rib, no gene assigned.
- b0386_mRNA_1 + 7 fmet_tRNA_met + 7 H2O + 7 rib_30_ini + 7 rib_50 -> 7 IF1_inact + 7 IF2-GDP + 7 IF3_inact + 7 H+ + 7 Phosphate + rib_ini_b0386_7. tl_ini_b0386_7_rib, no gene assigned.
- TU0-8494_DNA_neu -> TU0-8494_DNA_act. TU0-8494_DNA_act_bind, no gene assigned.
- RNAP_70 + TU0-8494_DNA_act + 5 ATP C10H12N5O13P3 + 2 CTP C9H12N3O14P3 + 4 GTP C10H12N5O14P3 + 5 UTP C9H11N2O15P3 -> RpoD_mono_inact + 15 Diphosphate + transcr_ini_TU0-8494_cplx. tscr_ini_TU0-8494, no gene assigned.
- GreA_mono + GreB_mono + Mfd_mono + NusA_mono + NusG_mono + Rho_hexa + RpoZ_mono + transcr_ini_TU0-8494_cplx <-> transcr_elo_TU0-8494_cplx. tscr_elo_TU0-8494_ini_rho_dep, no gene assigned.
- 248 ATP C10H12N5O13P3 + 285 CTP C9H12N3O14P3 + 343 GTP C10H12N5O14P3 + 3 H2O + transcr_elo_TU0-8494_cplx + 290 UTP C9H11N2O15P3 -> GreA_mono_inact + GreB_mono_inact + Mfd_mono_inact + NusA_mono_inact + NusG_mono_inact + Rho_hexa_inact + RpoZ_mono_inact + TU0-8494_DNA_neu + 3 ADP C10H12N5O10P2 + b1849_mRNA + 3 H+ + hRNAP_inact + 3 Phosphate + 1163 Diphosphate. tscr_elo_term_TU0-8494_rho_dep, no gene assigned.
- b1849_mRNA -> b1849_mRNA_1. b1849_mRNA_CONV, no gene assigned.
- b1849_mRNA_1 + 11 fmet_tRNA_met + 11 H2O + 11 rib_30_ini + 11 rib_50 -> 11 IF1_inact + 11 IF2-GDP + 11 IF3_inact + 11 H+ + 11 Phosphate + rib_ini_b1849_11. tl_ini_b1849_11_rib, no gene assigned.
- b1849_mRNA_1 + fmet_tRNA_met + H2O + rib_30_ini + rib_50 -> IF1_inact + IF2-GDP + IF3_inact + H+ + Phosphate + rib_ini_b1849_1. tl_ini_b1849_1_rib, no gene assigned.
- b1849_mRNA_1 + 23 fmet_tRNA_met + 23 H2O + 23 rib_30_ini + 23 rib_50 -> 23 IF1_inact + 23 IF2-GDP + 23 IF3_inact + 23 H+ + 23 Phosphate + rib_ini_b1849_23. tl_ini_b1849_23_rib, no gene assigned.
- TU0-8501_DNA_neu -> TU0-8501_DNA_act. TU0-8501_DNA_act_bind, no gene assigned.
- RNAP_70 + TU0-8501_DNA_act + 5 ATP C10H12N5O13P3 + 2 CTP C9H12N3O14P3 + 4 GTP C10H12N5O14P3 + 5 UTP C9H11N2O15P3 -> RpoD_mono_inact + 15 Diphosphate + transcr_ini_TU0-8501_cplx. tscr_ini_TU0-8501, no gene assigned.
- GreA_mono + GreB_mono + Mfd_mono + NusA_mono + NusG_mono + Rho_hexa + RpoZ_mono + transcr_ini_TU0-8501_cplx <-> transcr_elo_TU0-8501_cplx. tscr_elo_TU0-8501_ini_rho_dep, no gene assigned.
- 120 ATP C10H12N5O13P3 + 148 CTP C9H12N3O14P3 + 170 GTP C10H12N5O14P3 + 3 H2O + transcr_elo_TU0-8501_cplx + 170 UTP C9H11N2O15P3 -> GreA_mono_inact + GreB_mono_inact + Mfd_mono_inact + NusA_mono_inact + NusG_mono_inact + Rho_hexa_inact + RpoZ_mono_inact + TU0-8501_DNA_neu + 3 ADP C10H12N5O10P2 + b3824_mRNA + 3 H+ + hRNAP_inact + 3 Phosphate + 605 Diphosphate. tscr_elo_term_TU0-8501_rho_dep, no gene assigned.
- b3824_mRNA -> b3824_mRNA_1. b3824_mRNA_CONV, no gene assigned.
- b3824_mRNA_1 + 12 fmet_tRNA_met + 12 H2O + 12 rib_30_ini + 12 rib_50 -> 12 IF1_inact + 12 IF2-GDP + 12 IF3_inact + 12 H+ + 12 Phosphate + rib_ini_b3824_12. tl_ini_b3824_12_rib, no gene assigned.
- b3824_mRNA_1 + fmet_tRNA_met + H2O + rib_30_ini + rib_50 -> IF1_inact + IF2-GDP + IF3_inact + H+ + Phosphate + rib_ini_b3824_1. tl_ini_b3824_1_rib, no gene assigned.
- b3824_mRNA_1 + 6 fmet_tRNA_met + 6 H2O + 6 rib_30_ini + 6 rib_50 -> 6 IF1_inact + 6 IF2-GDP + 6 IF3_inact + 6 H+ + 6 Phosphate + rib_ini_b3824_6. tl_ini_b3824_6_rib, no gene assigned.
- TU0-8502_DNA_neu -> TU0-8502_DNA_act. TU0-8502_DNA_act_bind, no gene assigned.
- RNAP_70 + TU0-8502_DNA_act + 4 ATP C10H12N5O13P3 + 2 CTP C9H12N3O14P3 + 5 GTP C10H12N5O14P3 + 5 UTP C9H11N2O15P3 -> RpoD_mono_inact + 15 Diphosphate + transcr_ini_TU0-8502_cplx. tscr_ini_TU0-8502, no gene assigned.
- GreA_mono + GreB_mono + Mfd_mono + NusA_mono + NusG_mono + Rho_hexa + RpoZ_mono + transcr_ini_TU0-8502_cplx <-> transcr_elo_TU0-8502_cplx. tscr_elo_TU0-8502_ini_rho_dep, no gene assigned.
- 928 ATP C10H12N5O13P3 + 949 CTP C9H12N3O14P3 + 1107 GTP C10H12N5O14P3 + 3 H2O + transcr_elo_TU0-8502_cplx + 820 UTP C9H11N2O15P3 -> GreA_mono_inact + GreB_mono_inact + Mfd_mono_inact + NusA_mono_inact + NusG_mono_inact + Rho_hexa_inact + RpoZ_mono_inact + TU0-8502_DNA_neu + TU0-8502_mRNA + 3 ADP C10H12N5O10P2 + 3 H+ + hRNAP_inact + 3 Phosphate + 3801 Diphosphate. tscr_elo_term_TU0-8502_rho_dep, no gene assigned.
- RNase_III_dim + TU0-8502_mRNA <-> TU0-8502_mRNA_cleav_cplx. TU0-8502_cleavage_cplx, no gene assigned.
- TU0-8502_mRNA_cleav_cplx + 219 H2O -> RNase_III_dim_inact + 74 AMP C10H12N5O7P + b4178_mRNA + b4179_mRNA + b4180_mRNA + 46 CMP C9H12N3O8P + 49 GMP C10H12N5O8P + 219 H+ + 48 UMP C9H11N2O9P. TU0-8502_cleavage, no gene assigned.
- b4178_mRNA -> b4178_mRNA_1. b4178_mRNA_CONV, no gene assigned.
- b4178_mRNA_1 + fmet_tRNA_met + H2O + rib_30_ini + rib_50 -> IF1_inact + IF2-GDP + IF3_inact + H+ + Phosphate + rib_ini_b4178_1. tl_ini_b4178_1_rib, no gene assigned.
- b4178_mRNA_1 + 4 fmet_tRNA_met + 4 H2O + 4 rib_30_ini + 4 rib_50 -> 4 IF1_inact + 4 IF2-GDP + 4 IF3_inact + 4 H+ + 4 Phosphate + rib_ini_b4178_4. tl_ini_b4178_4_rib, no gene assigned.
- b4178_mRNA_1 + 8 fmet_tRNA_met + 8 H2O + 8 rib_30_ini + 8 rib_50 -> 8 IF1_inact + 8 IF2-GDP + 8 IF3_inact + 8 H+ + 8 Phosphate + rib_ini_b4178_8. tl_ini_b4178_8_rib, no gene assigned.
- b4179_mRNA -> b4179_mRNA_1. b4179_mRNA_CONV, no gene assigned.
- b4179_mRNA_1 + fmet_tRNA_met + H2O + rib_30_ini + rib_50 -> IF1_inact + IF2-GDP + IF3_inact + H+ + Phosphate + rib_ini_b4179_1. tl_ini_b4179_1_rib, no gene assigned.
- b4179_mRNA_1 + 23 fmet_tRNA_met + 23 H2O + 23 rib_30_ini + 23 rib_50 -> 23 IF1_inact + 23 IF2-GDP + 23 IF3_inact + 23 H+ + 23 Phosphate + rib_ini_b4179_23. tl_ini_b4179_23_rib, no gene assigned.
- b4179_mRNA_1 + 47 fmet_tRNA_met + 47 H2O + 47 rib_30_ini + 47 rib_50 -> 47 IF1_inact + 47 IF2-GDP + 47 IF3_inact + 47 H+ + 47 Phosphate + rib_ini_b4179_47. tl_ini_b4179_47_rib, no gene assigned.
- b4180_mRNA -> b4180_mRNA_1. b4180_mRNA_CONV, no gene assigned.
- b4180_mRNA_1 + 14 fmet_tRNA_met + 14 H2O + 14 rib_30_ini + 14 rib_50 -> 14 IF1_inact + 14 IF2-GDP + 14 IF3_inact + 14 H+ + 14 Phosphate + rib_ini_b4180_14. tl_ini_b4180_14_rib, no gene assigned.
- b4180_mRNA_1 + fmet_tRNA_met + H2O + rib_30_ini + rib_50 -> IF1_inact + IF2-GDP + IF3_inact + H+ + Phosphate + rib_ini_b4180_1. tl_ini_b4180_1_rib, no gene assigned.
- b4180_mRNA_1 + 7 fmet_tRNA_met + 7 H2O + 7 rib_30_ini + 7 rib_50 -> 7 IF1_inact + 7 IF2-GDP + 7 IF3_inact + 7 H+ + 7 Phosphate + rib_ini_b4180_7. tl_ini_b4180_7_rib, no gene assigned.
- TU0-8504_DNA_neu -> TU0-8504_DNA_act. TU0-8504_DNA_act_bind, no gene assigned.
- RNAP_70 + TU0-8504_DNA_act + 3 ATP C10H12N5O13P3 + CTP C9H12N3O14P3 + 6 GTP C10H12N5O14P3 + 6 UTP C9H11N2O15P3 -> RpoD_mono_inact + 15 Diphosphate + transcr_ini_TU0-8504_cplx. tscr_ini_TU0-8504, no gene assigned.
- GreA_mono + GreB_mono + Mfd_mono + NusA_mono + NusG_mono + Rho_hexa + RpoZ_mono + transcr_ini_TU0-8504_cplx <-> transcr_elo_TU0-8504_cplx. tscr_elo_TU0-8504_ini_rho_dep, no gene assigned.
- 188 ATP C10H12N5O13P3 + 134 CTP C9H12N3O14P3 + 164 GTP C10H12N5O14P3 + 3 H2O + transcr_elo_TU0-8504_cplx + 143 UTP C9H11N2O15P3 -> GreA_mono_inact + GreB_mono_inact + Mfd_mono_inact + NusA_mono_inact + NusG_mono_inact + Rho_hexa_inact + RpoZ_mono_inact + TU0-8504_DNA_neu + 3 ADP C10H12N5O10P2 + b1662_mRNA + 3 H+ + hRNAP_inact + 3 Phosphate + 626 Diphosphate. tscr_elo_term_TU0-8504_rho_dep, no gene assigned.
- b1662_mRNA -> b1662_mRNA_1. b1662_mRNA_CONV, no gene assigned.
- b1662_mRNA_1 + 12 fmet_tRNA_met + 12 H2O + 12 rib_30_ini + 12 rib_50 -> 12 IF1_inact + 12 IF2-GDP + 12 IF3_inact + 12 H+ + 12 Phosphate + rib_ini_b1662_12. tl_ini_b1662_12_rib, no gene assigned.
- b1662_mRNA_1 + fmet_tRNA_met + H2O + rib_30_ini + rib_50 -> IF1_inact + IF2-GDP + IF3_inact + H+ + Phosphate + rib_ini_b1662_1. tl_ini_b1662_1_rib, no gene assigned.
- b1662_mRNA_1 + 6 fmet_tRNA_met + 6 H2O + 6 rib_30_ini + 6 rib_50 -> 6 IF1_inact + 6 IF2-GDP + 6 IF3_inact + 6 H+ + 6 Phosphate + rib_ini_b1662_6. tl_ini_b1662_6_rib, no gene assigned.
- TU0-8505_DNA_neu -> TU0-8505_DNA_act. TU0-8505_DNA_act_bind, no gene assigned.
- RNAP_70 + TU0-8505_DNA_act + 3 ATP C10H12N5O13P3 + 6 CTP C9H12N3O14P3 + 3 GTP C10H12N5O14P3 + 4 UTP C9H11N2O15P3 -> RpoD_mono_inact + 15 Diphosphate + transcr_ini_TU0-8505_cplx. tscr_ini_TU0-8505, no gene assigned.
- GreA_mono + GreB_mono + Mfd_mono + NusA_mono + NusG_mono + Rho_hexa + RpoZ_mono + transcr_ini_TU0-8505_cplx <-> transcr_elo_TU0-8505_cplx. tscr_elo_TU0-8505_ini_rho_dep, no gene assigned.
- 242 ATP C10H12N5O13P3 + 202 CTP C9H12N3O14P3 + 239 GTP C10H12N5O14P3 + 3 H2O + transcr_elo_TU0-8505_cplx + 177 UTP C9H11N2O15P3 -> GreA_mono_inact + GreB_mono_inact + Mfd_mono_inact + NusA_mono_inact + NusG_mono_inact + Rho_hexa_inact + RpoZ_mono_inact + TU0-8505_DNA_neu + 3 ADP C10H12N5O10P2 + b4022_mRNA + 3 H+ + hRNAP_inact + 3 Phosphate + 857 Diphosphate. tscr_elo_term_TU0-8505_rho_dep, no gene assigned.
- b4022_mRNA -> b4022_mRNA_1. b4022_mRNA_CONV, no gene assigned.
- b4022_mRNA_1 + 17 fmet_tRNA_met + 17 H2O + 17 rib_30_ini + 17 rib_50 -> 17 IF1_inact + 17 IF2-GDP + 17 IF3_inact + 17 H+ + 17 Phosphate + rib_ini_b4022_17. tl_ini_b4022_17_rib, no gene assigned.
- b4022_mRNA_1 + fmet_tRNA_met + H2O + rib_30_ini + rib_50 -> IF1_inact + IF2-GDP + IF3_inact + H+ + Phosphate + rib_ini_b4022_1. tl_ini_b4022_1_rib, no gene assigned.
- b4022_mRNA_1 + 8 fmet_tRNA_met + 8 H2O + 8 rib_30_ini + 8 rib_50 -> 8 IF1_inact + 8 IF2-GDP + 8 IF3_inact + 8 H+ + 8 Phosphate + rib_ini_b4022_8. tl_ini_b4022_8_rib, no gene assigned.
- TU0-8506_DNA_neu -> TU0-8506_DNA_act. TU0-8506_DNA_act_bind, no gene assigned.
- RNAP_70 + TU0-8506_DNA_act + 9 ATP C10H12N5O13P3 + CTP C9H12N3O14P3 + 2 GTP C10H12N5O14P3 + 4 UTP C9H11N2O15P3 -> RpoD_mono_inact + 15 Diphosphate + transcr_ini_TU0-8506_cplx. tscr_ini_TU0-8506, no gene assigned.
- GreA_mono + GreB_mono + Mfd_mono + NusA_mono + NusG_mono + Rho_hexa + RpoZ_mono + transcr_ini_TU0-8506_cplx <-> transcr_elo_TU0-8506_cplx. tscr_elo_TU0-8506_ini_rho_dep, no gene assigned.
- 54 ATP C10H12N5O13P3 + 56 CTP C9H12N3O14P3 + 46 GTP C10H12N5O14P3 + 3 H2O + transcr_elo_TU0-8506_cplx + 44 UTP C9H11N2O15P3 -> GreA_mono_inact + GreB_mono_inact + Mfd_mono_inact + NusA_mono_inact + NusG_mono_inact + Rho_hexa_inact + RpoZ_mono_inact + TU0-8506_DNA_neu + 3 ADP C10H12N5O10P2 + b3936_mRNA + 3 H+ + hRNAP_inact + 3 Phosphate + 197 Diphosphate. tscr_elo_term_TU0-8506_rho_dep, no gene assigned.
- b3936_mRNA -> b3936_mRNA_1. b3936_mRNA_CONV, no gene assigned.
- b3936_mRNA_1 + fmet_tRNA_met + H2O + rib_30_ini + rib_50 -> IF1_inact + IF2-GDP + IF3_inact + H+ + Phosphate + rib_ini_b3936_1. tl_ini_b3936_1_rib, no gene assigned.
- b3936_mRNA_1 + 2 fmet_tRNA_met + 2 H2O + 2 rib_30_ini + 2 rib_50 -> 2 IF1_inact + 2 IF2-GDP + 2 IF3_inact + 2 H+ + 2 Phosphate + rib_ini_b3936_2. tl_ini_b3936_2_rib, no gene assigned.
- b3936_mRNA_1 + 4 fmet_tRNA_met + 4 H2O + 4 rib_30_ini + 4 rib_50 -> 4 IF1_inact + 4 IF2-GDP + 4 IF3_inact + 4 H+ + 4 Phosphate + rib_ini_b3936_4. tl_ini_b3936_4_rib, no gene assigned.
- TU0-8510_DNA_neu -> TU0-8510_DNA_act. TU0-8510_DNA_act_bind, no gene assigned.
- RNAP_70 + TU0-8510_DNA_act + 3 ATP C10H12N5O13P3 + 4 CTP C9H12N3O14P3 + 2 GTP C10H12N5O14P3 + 7 UTP C9H11N2O15P3 -> RpoD_mono_inact + 15 Diphosphate + transcr_ini_TU0-8510_cplx. tscr_ini_TU0-8510, no gene assigned.
- GreA_mono + GreB_mono + Mfd_mono + NusA_mono + NusG_mono + Rho_hexa + RpoZ_mono + transcr_ini_TU0-8510_cplx <-> transcr_elo_TU0-8510_cplx. tscr_elo_TU0-8510_ini_rho_dep, no gene assigned.
- 53 ATP C10H12N5O13P3 + 63 CTP C9H12N3O14P3 + 63 GTP C10H12N5O14P3 + 3 H2O + transcr_elo_TU0-8510_cplx + 54 UTP C9H11N2O15P3 -> GreA_mono_inact + GreB_mono_inact + Mfd_mono_inact + NusA_mono_inact + NusG_mono_inact + Rho_hexa_inact + RpoZ_mono_inact + TU0-8510_DNA_neu + 3 ADP C10H12N5O10P2 + b3470_mRNA + 3 H+ + hRNAP_inact + 3 Phosphate + 230 Diphosphate. tscr_elo_term_TU0-8510_rho_dep, no gene assigned.
- b3470_mRNA -> b3470_mRNA_1. b3470_mRNA_CONV, no gene assigned.
- b3470_mRNA_1 + fmet_tRNA_met + H2O + rib_30_ini + rib_50 -> IF1_inact + IF2-GDP + IF3_inact + H+ + Phosphate + rib_ini_b3470_1. tl_ini_b3470_1_rib, no gene assigned.
- b3470_mRNA_1 + 2 fmet_tRNA_met + 2 H2O + 2 rib_30_ini + 2 rib_50 -> 2 IF1_inact + 2 IF2-GDP + 2 IF3_inact + 2 H+ + 2 Phosphate + rib_ini_b3470_2. tl_ini_b3470_2_rib, no gene assigned.
- b3470_mRNA_1 + 4 fmet_tRNA_met + 4 H2O + 4 rib_30_ini + 4 rib_50 -> 4 IF1_inact + 4 IF2-GDP + 4 IF3_inact + 4 H+ + 4 Phosphate + rib_ini_b3470_4. tl_ini_b3470_4_rib, no gene assigned.
- TU0-8526_DNA_neu -> TU0-8526_DNA_act. TU0-8526_DNA_act_bind, no gene assigned.
- RNAP_70 + TU0-8526_DNA_act + 4 ATP C10H12N5O13P3 + 4 CTP C9H12N3O14P3 + 4 GTP C10H12N5O14P3 + 4 UTP C9H11N2O15P3 -> RpoD_mono_inact + 15 Diphosphate + transcr_ini_TU0-8526_cplx. tscr_ini_TU0-8526, no gene assigned.
- GreA_mono + GreB_mono + Mfd_mono + NusA_mono + NusG_mono + Rho_hexa + RpoZ_mono + transcr_ini_TU0-8526_cplx <-> transcr_elo_TU0-8526_cplx. tscr_elo_TU0-8526_ini_rho_dep, no gene assigned.
- 197 ATP C10H12N5O13P3 + 194 CTP C9H12N3O14P3 + 248 GTP C10H12N5O14P3 + 3 H2O + transcr_elo_TU0-8526_cplx + 194 UTP C9H11N2O15P3 -> GreA_mono_inact + GreB_mono_inact + Mfd_mono_inact + NusA_mono_inact + NusG_mono_inact + Rho_hexa_inact + RpoZ_mono_inact + TU0-8526_DNA_neu + 3 ADP C10H12N5O10P2 + b2521_mRNA + 3 H+ + hRNAP_inact + 3 Phosphate + 830 Diphosphate. tscr_elo_term_TU0-8526_rho_dep, no gene assigned.
- b2521_mRNA -> b2521_mRNA_1. b2521_mRNA_CONV, no gene assigned.
- b2521_mRNA_1 + 16 fmet_tRNA_met + 16 H2O + 16 rib_30_ini + 16 rib_50 -> 16 IF1_inact + 16 IF2-GDP + 16 IF3_inact + 16 H+ + 16 Phosphate + rib_ini_b2521_16. tl_ini_b2521_16_rib, no gene assigned.
- b2521_mRNA_1 + fmet_tRNA_met + H2O + rib_30_ini + rib_50 -> IF1_inact + IF2-GDP + IF3_inact + H+ + Phosphate + rib_ini_b2521_1. tl_ini_b2521_1_rib, no gene assigned.
- b2521_mRNA_1 + 8 fmet_tRNA_met + 8 H2O + 8 rib_30_ini + 8 rib_50 -> 8 IF1_inact + 8 IF2-GDP + 8 IF3_inact + 8 H+ + 8 Phosphate + rib_ini_b2521_8. tl_ini_b2521_8_rib, no gene assigned.
- TU0-8527_DNA_neu -> TU0-8527_DNA_act. TU0-8527_DNA_act_bind, no gene assigned.
- RNAP_70 + TU0-8527_DNA_act + 5 ATP C10H12N5O13P3 + 3 CTP C9H12N3O14P3 + 3 GTP C10H12N5O14P3 + 5 UTP C9H11N2O15P3 -> RpoD_mono_inact + 15 Diphosphate + transcr_ini_TU0-8527_cplx. tscr_ini_TU0-8527, no gene assigned.
- GreA_mono + GreB_mono + Mfd_mono + NusA_mono + NusG_mono + Rho_hexa + RpoZ_mono + transcr_ini_TU0-8527_cplx <-> transcr_elo_TU0-8527_cplx. tscr_elo_TU0-8527_ini_rho_dep, no gene assigned.
- 176 ATP C10H12N5O13P3 + 115 CTP C9H12N3O14P3 + 140 GTP C10H12N5O14P3 + 3 H2O + transcr_elo_TU0-8527_cplx + 174 UTP C9H11N2O15P3 -> GreA_mono_inact + GreB_mono_inact + Mfd_mono_inact + NusA_mono_inact + NusG_mono_inact + Rho_hexa_inact + RpoZ_mono_inact + TU0-8527_DNA_neu + 3 ADP C10H12N5O10P2 + b1238_mRNA + 3 H+ + hRNAP_inact + 3 Phosphate + 602 Diphosphate. tscr_elo_term_TU0-8527_rho_dep, no gene assigned.
- b1238_mRNA -> b1238_mRNA_1. b1238_mRNA_CONV, no gene assigned.
- b1238_mRNA_1 + 12 fmet_tRNA_met + 12 H2O + 12 rib_30_ini + 12 rib_50 -> 12 IF1_inact + 12 IF2-GDP + 12 IF3_inact + 12 H+ + 12 Phosphate + rib_ini_b1238_12. tl_ini_b1238_12_rib, no gene assigned.
- b1238_mRNA_1 + fmet_tRNA_met + H2O + rib_30_ini + rib_50 -> IF1_inact + IF2-GDP + IF3_inact + H+ + Phosphate + rib_ini_b1238_1. tl_ini_b1238_1_rib, no gene assigned.
- b1238_mRNA_1 + 6 fmet_tRNA_met + 6 H2O + 6 rib_30_ini + 6 rib_50 -> 6 IF1_inact + 6 IF2-GDP + 6 IF3_inact + 6 H+ + 6 Phosphate + rib_ini_b1238_6. tl_ini_b1238_6_rib, no gene assigned.
- TU0-8528_DNA_neu -> TU0-8528_DNA_act. TU0-8528_DNA_act_bind, no gene assigned.
- RNAP_70 + TU0-8528_DNA_act + 5 ATP C10H12N5O13P3 + 3 CTP C9H12N3O14P3 + 5 GTP C10H12N5O14P3 + 3 UTP C9H11N2O15P3 -> RpoD_mono_inact + 15 Diphosphate + transcr_ini_TU0-8528_cplx. tscr_ini_TU0-8528, no gene assigned.
- GreA_mono + GreB_mono + Mfd_mono + NusA_mono + NusG_mono + Rho_hexa + RpoZ_mono + transcr_ini_TU0-8528_cplx <-> transcr_elo_TU0-8528_cplx. tscr_elo_TU0-8528_ini_rho_dep, no gene assigned.
- 194 ATP C10H12N5O13P3 + 220 CTP C9H12N3O14P3 + 224 GTP C10H12N5O14P3 + 3 H2O + transcr_elo_TU0-8528_cplx + 210 UTP C9H11N2O15P3 -> GreA_mono_inact + GreB_mono_inact + Mfd_mono_inact + NusA_mono_inact + NusG_mono_inact + Rho_hexa_inact + RpoZ_mono_inact + TU0-8528_DNA_neu + 3 ADP C10H12N5O10P2 + b0452_mRNA + 3 H+ + hRNAP_inact + 3 Phosphate + 845 Diphosphate. tscr_elo_term_TU0-8528_rho_dep, no gene assigned.
- b0452_mRNA -> b0452_mRNA_1. b0452_mRNA_CONV, no gene assigned.
- b0452_mRNA_1 + 16 fmet_tRNA_met + 16 H2O + 16 rib_30_ini + 16 rib_50 -> 16 IF1_inact + 16 IF2-GDP + 16 IF3_inact + 16 H+ + 16 Phosphate + rib_ini_b0452_16. tl_ini_b0452_16_rib, no gene assigned.
- b0452_mRNA_1 + fmet_tRNA_met + H2O + rib_30_ini + rib_50 -> IF1_inact + IF2-GDP + IF3_inact + H+ + Phosphate + rib_ini_b0452_1. tl_ini_b0452_1_rib, no gene assigned.
- b0452_mRNA_1 + 8 fmet_tRNA_met + 8 H2O + 8 rib_30_ini + 8 rib_50 -> 8 IF1_inact + 8 IF2-GDP + 8 IF3_inact + 8 H+ + 8 Phosphate + rib_ini_b0452_8. tl_ini_b0452_8_rib, no gene assigned.
- TU0-8529_DNA_neu -> TU0-8529_DNA_act. TU0-8529_DNA_act_bind, no gene assigned.
- RNAP_70 + TU0-8529_DNA_act + 6 ATP C10H12N5O13P3 + CTP C9H12N3O14P3 + 2 GTP C10H12N5O14P3 + 7 UTP C9H11N2O15P3 -> RpoD_mono_inact + 15 Diphosphate + transcr_ini_TU0-8529_cplx. tscr_ini_TU0-8529, no gene assigned.
- GreA_mono + GreB_mono + Mfd_mono + NusA_mono + NusG_mono + Rho_hexa + RpoZ_mono + transcr_ini_TU0-8529_cplx <-> transcr_elo_TU0-8529_cplx. tscr_elo_TU0-8529_ini_rho_dep, no gene assigned.
- 346 ATP C10H12N5O13P3 + 357 CTP C9H12N3O14P3 + 396 GTP C10H12N5O14P3 + 3 H2O + transcr_elo_TU0-8529_cplx + 337 UTP C9H11N2O15P3 -> GreA_mono_inact + GreB_mono_inact + Mfd_mono_inact + NusA_mono_inact + NusG_mono_inact + Rho_hexa_inact + RpoZ_mono_inact + TU0-8529_DNA_neu + 3 ADP C10H12N5O10P2 + b0423_mRNA + 3 H+ + hRNAP_inact + 3 Phosphate + 1433 Diphosphate. tscr_elo_term_TU0-8529_rho_dep, no gene assigned.
- b0423_mRNA -> b0423_mRNA_1. b0423_mRNA_CONV, no gene assigned.
- b0423_mRNA_1 + 14 fmet_tRNA_met + 14 H2O + 14 rib_30_ini + 14 rib_50 -> 14 IF1_inact + 14 IF2-GDP + 14 IF3_inact + 14 H+ + 14 Phosphate + rib_ini_b0423_14. tl_ini_b0423_14_rib, no gene assigned.
- b0423_mRNA_1 + fmet_tRNA_met + H2O + rib_30_ini + rib_50 -> IF1_inact + IF2-GDP + IF3_inact + H+ + Phosphate + rib_ini_b0423_1. tl_ini_b0423_1_rib, no gene assigned.
- b0423_mRNA_1 + 28 fmet_tRNA_met + 28 H2O + 28 rib_30_ini + 28 rib_50 -> 28 IF1_inact + 28 IF2-GDP + 28 IF3_inact + 28 H+ + 28 Phosphate + rib_ini_b0423_28. tl_ini_b0423_28_rib, no gene assigned.
- TU0-8533_DNA_neu -> TU0-8533_DNA_act. TU0-8533_DNA_act_bind, no gene assigned.
- RNAP_70 + TU0-8533_DNA_act + 9 ATP C10H12N5O13P3 + 4 CTP C9H12N3O14P3 + GTP C10H12N5O14P3 + 2 UTP C9H11N2O15P3 -> RpoD_mono_inact + 15 Diphosphate + transcr_ini_TU0-8533_cplx. tscr_ini_TU0-8533, no gene assigned.
- GreA_mono + GreB_mono + Mfd_mono + NusA_mono + NusG_mono + Rho_hexa + RpoZ_mono + transcr_ini_TU0-8533_cplx <-> transcr_elo_TU0-8533_cplx. tscr_elo_TU0-8533_ini_rho_dep, no gene assigned.
- 226 ATP C10H12N5O13P3 + 283 CTP C9H12N3O14P3 + 384 GTP C10H12N5O14P3 + 3 H2O + transcr_elo_TU0-8533_cplx + 270 UTP C9H11N2O15P3 -> GreA_mono_inact + GreB_mono_inact + Mfd_mono_inact + NusA_mono_inact + NusG_mono_inact + Rho_hexa_inact + RpoZ_mono_inact + TU0-8533_DNA_neu + 3 ADP C10H12N5O10P2 + b0662_mRNA + 3 H+ + hRNAP_inact + 3 Phosphate + 1160 Diphosphate. tscr_elo_term_TU0-8533_rho_dep, no gene assigned.
- b0662_mRNA -> b0662_mRNA_1. b0662_mRNA_CONV, no gene assigned.
- b0662_mRNA_1 + 11 fmet_tRNA_met + 11 H2O + 11 rib_30_ini + 11 rib_50 -> 11 IF1_inact + 11 IF2-GDP + 11 IF3_inact + 11 H+ + 11 Phosphate + rib_ini_b0662_11. tl_ini_b0662_11_rib, no gene assigned.
- b0662_mRNA_1 + fmet_tRNA_met + H2O + rib_30_ini + rib_50 -> IF1_inact + IF2-GDP + IF3_inact + H+ + Phosphate + rib_ini_b0662_1. tl_ini_b0662_1_rib, no gene assigned.
- b0662_mRNA_1 + 23 fmet_tRNA_met + 23 H2O + 23 rib_30_ini + 23 rib_50 -> 23 IF1_inact + 23 IF2-GDP + 23 IF3_inact + 23 H+ + 23 Phosphate + rib_ini_b0662_23. tl_ini_b0662_23_rib, no gene assigned.
- TU0-8534_DNA_neu -> TU0-8534_DNA_act. TU0-8534_DNA_act_bind, no gene assigned.
- RNAP_70 + TU0-8534_DNA_act + 6 ATP C10H12N5O13P3 + 2 CTP C9H12N3O14P3 + 3 GTP C10H12N5O14P3 + 5 UTP C9H11N2O15P3 -> RpoD_mono_inact + 15 Diphosphate + transcr_ini_TU0-8534_cplx. tscr_ini_TU0-8534, no gene assigned.
- GreA_mono + GreB_mono + Mfd_mono + NusA_mono + NusG_mono + Rho_hexa + RpoZ_mono + transcr_ini_TU0-8534_cplx <-> transcr_elo_TU0-8534_cplx. tscr_elo_TU0-8534_ini_rho_dep, no gene assigned.
- 449 ATP C10H12N5O13P3 + 363 CTP C9H12N3O14P3 + 473 GTP C10H12N5O14P3 + 3 H2O + transcr_elo_TU0-8534_cplx + 355 UTP C9H11N2O15P3 -> GreA_mono_inact + GreB_mono_inact + Mfd_mono_inact + NusA_mono_inact + NusG_mono_inact + Rho_hexa_inact + RpoZ_mono_inact + TU0-8534_DNA_neu + 3 ADP C10H12N5O10P2 + b0480_mRNA + 3 H+ + hRNAP_inact + 3 Phosphate + 1637 Diphosphate. tscr_elo_term_TU0-8534_rho_dep, no gene assigned.
- b0480_mRNA -> b0480_mRNA_1. b0480_mRNA_CONV, no gene assigned.
- b0480_mRNA_1 + 16 fmet_tRNA_met + 16 H2O + 16 rib_30_ini + 16 rib_50 -> 16 IF1_inact + 16 IF2-GDP + 16 IF3_inact + 16 H+ + 16 Phosphate + rib_ini_b0480_16. tl_ini_b0480_16_rib, no gene assigned.
- b0480_mRNA_1 + fmet_tRNA_met + H2O + rib_30_ini + rib_50 -> IF1_inact + IF2-GDP + IF3_inact + H+ + Phosphate + rib_ini_b0480_1. tl_ini_b0480_1_rib, no gene assigned.
- b0480_mRNA_1 + 32 fmet_tRNA_met + 32 H2O + 32 rib_30_ini + 32 rib_50 -> 32 IF1_inact + 32 IF2-GDP + 32 IF3_inact + 32 H+ + 32 Phosphate + rib_ini_b0480_32. tl_ini_b0480_32_rib, no gene assigned.
- TU0-8628_DNA_neu -> TU0-8628_DNA_act. TU0-8628_DNA_act_bind, no gene assigned.
- RNAP_70 + TU0-8628_DNA_act + 5 ATP C10H12N5O13P3 + 2 CTP C9H12N3O14P3 + 4 GTP C10H12N5O14P3 + 5 UTP C9H11N2O15P3 -> RpoD_mono_inact + 15 Diphosphate + transcr_ini_TU0-8628_cplx. tscr_ini_TU0-8628, no gene assigned.
- GreA_mono + GreB_mono + Mfd_mono + NusA_mono + NusG_mono + Rho_hexa + RpoZ_mono + transcr_ini_TU0-8628_cplx <-> transcr_elo_TU0-8628_cplx. tscr_elo_TU0-8628_ini_rho_dep, no gene assigned.
- 248 ATP C10H12N5O13P3 + 219 CTP C9H12N3O14P3 + 295 GTP C10H12N5O14P3 + 3 H2O + transcr_elo_TU0-8628_cplx + 248 UTP C9H11N2O15P3 -> GreA_mono_inact + GreB_mono_inact + Mfd_mono_inact + NusA_mono_inact + NusG_mono_inact + Rho_hexa_inact + RpoZ_mono_inact + TU0-8628_DNA_neu + 3 ADP C10H12N5O10P2 + b4358_mRNA + 3 H+ + hRNAP_inact + 3 Phosphate + 1007 Diphosphate. tscr_elo_term_TU0-8628_rho_dep, no gene assigned.
- b4358_mRNA -> b4358_mRNA_1. b4358_mRNA_CONV, no gene assigned.
- b4358_mRNA_1 + 10 fmet_tRNA_met + 10 H2O + 10 rib_30_ini + 10 rib_50 -> 10 IF1_inact + 10 IF2-GDP + 10 IF3_inact + 10 H+ + 10 Phosphate + rib_ini_b4358_10. tl_ini_b4358_10_rib, no gene assigned.
- b4358_mRNA_1 + fmet_tRNA_met + H2O + rib_30_ini + rib_50 -> IF1_inact + IF2-GDP + IF3_inact + H+ + Phosphate + rib_ini_b4358_1. tl_ini_b4358_1_rib, no gene assigned.
- b4358_mRNA_1 + 20 fmet_tRNA_met + 20 H2O + 20 rib_30_ini + 20 rib_50 -> 20 IF1_inact + 20 IF2-GDP + 20 IF3_inact + 20 H+ + 20 Phosphate + rib_ini_b4358_20. tl_ini_b4358_20_rib, no gene assigned.
- TU0-8629_DNA_neu -> TU0-8629_DNA_act. TU0-8629_DNA_act_bind, no gene assigned.
- RNAP_70 + TU0-8629_DNA_act + 4 ATP C10H12N5O13P3 + 4 CTP C9H12N3O14P3 + 3 GTP C10H12N5O14P3 + 5 UTP C9H11N2O15P3 -> RpoD_mono_inact + 15 Diphosphate + transcr_ini_TU0-8629_cplx. tscr_ini_TU0-8629, no gene assigned.
- GreA_mono + GreB_mono + Mfd_mono + NusA_mono + NusG_mono + Rho_hexa + RpoZ_mono + transcr_ini_TU0-8629_cplx <-> transcr_elo_TU0-8629_cplx. tscr_elo_TU0-8629_ini_rho_dep, no gene assigned.
- 102 ATP C10H12N5O13P3 + 124 CTP C9H12N3O14P3 + 157 GTP C10H12N5O14P3 + 3 H2O + transcr_elo_TU0-8629_cplx + 117 UTP C9H11N2O15P3 -> GreA_mono_inact + GreB_mono_inact + Mfd_mono_inact + NusA_mono_inact + NusG_mono_inact + Rho_hexa_inact + RpoZ_mono_inact + TU0-8629_DNA_neu + 3 ADP C10H12N5O10P2 + b4394_mRNA + 3 H+ + hRNAP_inact + 3 Phosphate + 497 Diphosphate. tscr_elo_term_TU0-8629_rho_dep, no gene assigned.
- b4394_mRNA -> b4394_mRNA_1. b4394_mRNA_CONV, no gene assigned.
- b4394_mRNA_1 + 10 fmet_tRNA_met + 10 H2O + 10 rib_30_ini + 10 rib_50 -> 10 IF1_inact + 10 IF2-GDP + 10 IF3_inact + 10 H+ + 10 Phosphate + rib_ini_b4394_10. tl_ini_b4394_10_rib, no gene assigned.
- b4394_mRNA_1 + fmet_tRNA_met + H2O + rib_30_ini + rib_50 -> IF1_inact + IF2-GDP + IF3_inact + H+ + Phosphate + rib_ini_b4394_1. tl_ini_b4394_1_rib, no gene assigned.
- b4394_mRNA_1 + 5 fmet_tRNA_met + 5 H2O + 5 rib_30_ini + 5 rib_50 -> 5 IF1_inact + 5 IF2-GDP + 5 IF3_inact + 5 H+ + 5 Phosphate + rib_ini_b4394_5. tl_ini_b4394_5_rib, no gene assigned.
- TU0-8665_DNA_neu -> TU0-8665_DNA_act. TU0-8665_DNA_act_bind, no gene assigned.
- RNAP_70 + TU0-8665_DNA_act + 5 ATP C10H12N5O13P3 + 3 CTP C9H12N3O14P3 + 3 GTP C10H12N5O14P3 + 5 UTP C9H11N2O15P3 -> RpoD_mono_inact + 15 Diphosphate + transcr_ini_TU0-8665_cplx. tscr_ini_TU0-8665, no gene assigned.
- GreA_mono + GreB_mono + Mfd_mono + NusA_mono + NusG_mono + Rho_hexa + RpoZ_mono + transcr_ini_TU0-8665_cplx <-> transcr_elo_TU0-8665_cplx. tscr_elo_TU0-8665_ini_rho_dep, no gene assigned.
- 146 ATP C10H12N5O13P3 + 162 CTP C9H12N3O14P3 + 196 GTP C10H12N5O14P3 + 3 H2O + transcr_elo_TU0-8665_cplx + 131 UTP C9H11N2O15P3 -> GreA_mono_inact + GreB_mono_inact + Mfd_mono_inact + NusA_mono_inact + NusG_mono_inact + Rho_hexa_inact + RpoZ_mono_inact + TU0-8665_DNA_neu + 3 ADP C10H12N5O10P2 + b4395_mRNA + 3 H+ + hRNAP_inact + 3 Phosphate + 632 Diphosphate. tscr_elo_term_TU0-8665_rho_dep, no gene assigned.
- b4395_mRNA -> b4395_mRNA_1. b4395_mRNA_CONV, no gene assigned.
- b4395_mRNA_1 + 12 fmet_tRNA_met + 12 H2O + 12 rib_30_ini + 12 rib_50 -> 12 IF1_inact + 12 IF2-GDP + 12 IF3_inact + 12 H+ + 12 Phosphate + rib_ini_b4395_12. tl_ini_b4395_12_rib, no gene assigned.
- b4395_mRNA_1 + fmet_tRNA_met + H2O + rib_30_ini + rib_50 -> IF1_inact + IF2-GDP + IF3_inact + H+ + Phosphate + rib_ini_b4395_1. tl_ini_b4395_1_rib, no gene assigned.
- b4395_mRNA_1 + 6 fmet_tRNA_met + 6 H2O + 6 rib_30_ini + 6 rib_50 -> 6 IF1_inact + 6 IF2-GDP + 6 IF3_inact + 6 H+ + 6 Phosphate + rib_ini_b4395_6. tl_ini_b4395_6_rib, no gene assigned.
- TU0-8666_DNA_neu -> TU0-8666_DNA_act. TU0-8666_DNA_act_bind, no gene assigned.
- RNAP_70 + TU0-8666_DNA_act + 4 ATP C10H12N5O13P3 + 5 CTP C9H12N3O14P3 + 2 GTP C10H12N5O14P3 + 5 UTP C9H11N2O15P3 -> RpoD_mono_inact + 15 Diphosphate + transcr_ini_TU0-8666_cplx. tscr_ini_TU0-8666, no gene assigned.
- GreA_mono + GreB_mono + Mfd_mono + NusA_mono + NusG_mono + Rho_hexa + RpoZ_mono + transcr_ini_TU0-8666_cplx <-> transcr_elo_TU0-8666_cplx. tscr_elo_TU0-8666_ini_rho_dep, no gene assigned.
- 155 ATP C10H12N5O13P3 + 183 CTP C9H12N3O14P3 + 221 GTP C10H12N5O14P3 + 3 H2O + transcr_elo_TU0-8666_cplx + 202 UTP C9H11N2O15P3 -> GreA_mono_inact + GreB_mono_inact + Mfd_mono_inact + NusA_mono_inact + NusG_mono_inact + Rho_hexa_inact + RpoZ_mono_inact + TU0-8666_DNA_neu + 3 ADP C10H12N5O10P2 + b3040_mRNA + 3 H+ + hRNAP_inact + 3 Phosphate + 758 Diphosphate. tscr_elo_term_TU0-8666_rho_dep, no gene assigned.
- b3040_mRNA -> b3040_mRNA_1. b3040_mRNA_CONV, no gene assigned.
- b3040_mRNA_1 + 15 fmet_tRNA_met + 15 H2O + 15 rib_30_ini + 15 rib_50 -> 15 IF1_inact + 15 IF2-GDP + 15 IF3_inact + 15 H+ + 15 Phosphate + rib_ini_b3040_15. tl_ini_b3040_15_rib, no gene assigned.
- b3040_mRNA_1 + fmet_tRNA_met + H2O + rib_30_ini + rib_50 -> IF1_inact + IF2-GDP + IF3_inact + H+ + Phosphate + rib_ini_b3040_1. tl_ini_b3040_1_rib, no gene assigned.
- b3040_mRNA_1 + 7 fmet_tRNA_met + 7 H2O + 7 rib_30_ini + 7 rib_50 -> 7 IF1_inact + 7 IF2-GDP + 7 IF3_inact + 7 H+ + 7 Phosphate + rib_ini_b3040_7. tl_ini_b3040_7_rib, no gene assigned.
- TU0-8693_DNA_neu -> TU0-8693_DNA_act. TU0-8693_DNA_act_bind, no gene assigned.
- RNAP_70 + TU0-8693_DNA_act + 6 ATP C10H12N5O13P3 + 2 CTP C9H12N3O14P3 + 5 GTP C10H12N5O14P3 + 3 UTP C9H11N2O15P3 -> RpoD_mono_inact + 15 Diphosphate + transcr_ini_TU0-8693_cplx. tscr_ini_TU0-8693, no gene assigned.
- GreA_mono + GreB_mono + Mfd_mono + NusA_mono + NusG_mono + Rho_hexa + RpoZ_mono + transcr_ini_TU0-8693_cplx <-> transcr_elo_TU0-8693_cplx. tscr_elo_TU0-8693_ini_rho_dep, no gene assigned.
- 213 ATP C10H12N5O13P3 + 220 CTP C9H12N3O14P3 + 301 GTP C10H12N5O14P3 + 3 H2O + transcr_elo_TU0-8693_cplx + 219 UTP C9H11N2O15P3 -> GreA_mono_inact + GreB_mono_inact + Mfd_mono_inact + NusA_mono_inact + NusG_mono_inact + Rho_hexa_inact + RpoZ_mono_inact + TU0-8693_DNA_neu + 3 ADP C10H12N5O10P2 + b1325_mRNA + 3 H+ + hRNAP_inact + 3 Phosphate + 950 Diphosphate. tscr_elo_term_TU0-8693_rho_dep, no gene assigned.
- b1325_mRNA -> b1325_mRNA_1. b1325_mRNA_CONV, no gene assigned.
- b1325_mRNA_1 + 18 fmet_tRNA_met + 18 H2O + 18 rib_30_ini + 18 rib_50 -> 18 IF1_inact + 18 IF2-GDP + 18 IF3_inact + 18 H+ + 18 Phosphate + rib_ini_b1325_18. tl_ini_b1325_18_rib, no gene assigned.
- b1325_mRNA_1 + fmet_tRNA_met + H2O + rib_30_ini + rib_50 -> IF1_inact + IF2-GDP + IF3_inact + H+ + Phosphate + rib_ini_b1325_1. tl_ini_b1325_1_rib, no gene assigned.
- b1325_mRNA_1 + 9 fmet_tRNA_met + 9 H2O + 9 rib_30_ini + 9 rib_50 -> 9 IF1_inact + 9 IF2-GDP + 9 IF3_inact + 9 H+ + 9 Phosphate + rib_ini_b1325_9. tl_ini_b1325_9_rib, no gene assigned.
- TU0-8704_DNA_neu -> TU0-8704_DNA_act. TU0-8704_DNA_act_bind, no gene assigned.
- RNAP_70 + TU0-8704_DNA_act + 6 ATP C10H12N5O13P3 + 2 CTP C9H12N3O14P3 + 5 GTP C10H12N5O14P3 + 3 UTP C9H11N2O15P3 -> RpoD_mono_inact + 15 Diphosphate + transcr_ini_TU0-8704_cplx. tscr_ini_TU0-8704, no gene assigned.
- GreA_mono + GreB_mono + Mfd_mono + NusA_mono + NusG_mono + Rho_hexa + RpoZ_mono + transcr_ini_TU0-8704_cplx <-> transcr_elo_TU0-8704_cplx. tscr_elo_TU0-8704_ini_rho_dep, no gene assigned.
- 167 ATP C10H12N5O13P3 + 185 CTP C9H12N3O14P3 + 256 GTP C10H12N5O14P3 + 3 H2O + transcr_elo_TU0-8704_cplx + 279 UTP C9H11N2O15P3 -> GreA_mono_inact + GreB_mono_inact + Mfd_mono_inact + NusA_mono_inact + NusG_mono_inact + Rho_hexa_inact + RpoZ_mono_inact + TU0-8704_DNA_neu + 3 ADP C10H12N5O10P2 + b1533_mRNA + 3 H+ + hRNAP_inact + 3 Phosphate + 884 Diphosphate. tscr_elo_term_TU0-8704_rho_dep, no gene assigned.
- b1533_mRNA -> b1533_mRNA_1. b1533_mRNA_CONV, no gene assigned.
- b1533_mRNA_1 + 17 fmet_tRNA_met + 17 H2O + 17 rib_30_ini + 17 rib_50 -> 17 IF1_inact + 17 IF2-GDP + 17 IF3_inact + 17 H+ + 17 Phosphate + rib_ini_b1533_17. tl_ini_b1533_17_rib, no gene assigned.
- b1533_mRNA_1 + fmet_tRNA_met + H2O + rib_30_ini + rib_50 -> IF1_inact + IF2-GDP + IF3_inact + H+ + Phosphate + rib_ini_b1533_1. tl_ini_b1533_1_rib, no gene assigned.
- b1533_mRNA_1 + 8 fmet_tRNA_met + 8 H2O + 8 rib_30_ini + 8 rib_50 -> 8 IF1_inact + 8 IF2-GDP + 8 IF3_inact + 8 H+ + 8 Phosphate + rib_ini_b1533_8. tl_ini_b1533_8_rib, no gene assigned.
- TU0-8726_DNA_neu -> TU0-8726_DNA_act. TU0-8726_DNA_act_bind, no gene assigned.
- RNAP_70 + TU0-8726_DNA_act + 6 ATP C10H12N5O13P3 + 2 CTP C9H12N3O14P3 + 5 GTP C10H12N5O14P3 + 3 UTP C9H11N2O15P3 -> RpoD_mono_inact + 15 Diphosphate + transcr_ini_TU0-8726_cplx. tscr_ini_TU0-8726, no gene assigned.
- GreA_mono + GreB_mono + Mfd_mono + NusA_mono + NusG_mono + Rho_hexa + RpoZ_mono + transcr_ini_TU0-8726_cplx <-> transcr_elo_TU0-8726_cplx. tscr_elo_TU0-8726_ini_rho_dep, no gene assigned.
- 189 ATP C10H12N5O13P3 + 220 CTP C9H12N3O14P3 + 229 GTP C10H12N5O14P3 + 3 H2O + transcr_elo_TU0-8726_cplx + 186 UTP C9H11N2O15P3 -> GreA_mono_inact + GreB_mono_inact + Mfd_mono_inact + NusA_mono_inact + NusG_mono_inact + Rho_hexa_inact + RpoZ_mono_inact + TU0-8726_DNA_neu + 3 ADP C10H12N5O10P2 + b2154_mRNA + 3 H+ + hRNAP_inact + 3 Phosphate + 821 Diphosphate. tscr_elo_term_TU0-8726_rho_dep, no gene assigned.